488.146 (emmamglass/PATHGENN): Reactions with no subsystem
Organism: Neisseria mucosa
94 reactions and 99 genes.
Identifiers like pmg:P9301_04871 are KEGG genes, often of other species, which seem to stand in for this genome's matching genes.

1. Plastoquinol:oxidized-plastocyanin oxidoreductase, EC 1.10.9.1
   Plastoquinol-9 + 2 Oxidized plastocyanin ⇌ Plastoquinone A + 2 Reduced plastocyanin + 2 H+  (cytosol)
   Genes: pmg:P9301_04871

2. Plastoquinol:oxidized-plastocyanin oxidoreductase, EC 1.10.9.1
   Plastoquinol-1 + 2 Oxidized plastocyanin ⇌ Plastoquinone-1 + 2 H+ + 2 Reduced plastocyanin  (cytosol)
   Genes: pmg:P9301_04871

3. Cytochrome C Oxidase, EC 1.7.2.1, 1.9.3.1
   4 Cytochrome c2+ + O2 + 4 H+ ⇌ 4 Cytochrome c3+ + 2 H2O  (cytosol)
   Genes: hhy:Halhy_4875 or vim:GWK91_14365 or abs:AZOBR_p440047 or cfon:HZU75_07490

4. Ferrocytochrome C Oxygen Oxidoreductase
   3 O2 + 12 H+ + 4 Cytochrome c2+ ⇌ 6 H2O + 4 Cytochrome c3+  (cytosol)

5. Pled, EC 2.7.7.65
   2 GTP ⇌ cdiGMP + 2 PPi + 2 H+  (cytosol)
   Genes: ccro:CMC5_062170 or mbu:Mbur_2108 or pep:AQ505_20000 or afl:Aflv_1936

6. N-Acetylmuramoyl-Ala amidohydrolase, EC 3.5.1.28
   N-Acetylmuramoyl-Ala + H2O ⇌ N-Acetyl-D-muramoate + L-Alanine  (cytosol)
   Genes: sxy:BE24_13110 or ssp:SSP2357 or non:NOS3756_29020 or rli:RLO149_c011420 or roc:HF520_02550 or nfv:FAH67_02160

7. Protein biosynthesis
   0.5 L-Alanine + 0.25 L-Arginine + 0.5 L-Asparagine + 0.5 L-Aspartate + 0.05 L-Cysteine + 0.25 L-Glutamine + 0.5 L-Glutamate + 0.5 Glycine + 0.05 L-Histidine + 0.5 L-Isoleucine + 0.5 L-Leucine + 0.5 L-Lysine + 0.25 L-Methionine + 0.5 L-Phenylalanine + 0.25 L-Proline + 0.5 L-Serine + 0.5 L-Threonine + 0.05 L-Tryptophan + 0.25 L-Tyrosine + 0.5 L-Valine + H2O + 20 ATP → Protein biosynthesis + 20 ADP + 20 Phosphate  (cytosol)

8. Biomass Reaction
   0.4 Protein biosynthesis + 0.15 RNA transcription + 0.05 DNA replication + 0.05 Lipid + 0.2 Cofactor Pool + 20 H2O + 20 ATP → Biomass + 20 ADP + 20 Phosphate  (cytosol)

9. ATP:adenylylsulfate 3'-phosphotransferase, EC 2.7.1.25
   ATP + Adenylylselenate ⇌ 3'-Phosphoadenylylselenate + ADP + H+  (cytosol)
   Genes: lug:FPZ22_04235 or sno:Snov_3279 or taz:TREAZ_1731 or brk:CWS35_01960 or rpt:Rpal_0824 or pmob:HG718_01310

10. Glucose 6-Phosphate Dehydrogenase (G6P-A), EC 1.1.1.49
   6-O-phosphonato-alpha-D-glucopyranose + NADP ⇌ NADPH + H+ + 6-phospho-D-glucono-1-5-lactone  (cytosol)
   Genes: ncz:NCTC10294_00841

11. dTDPglucose 4-epimerase, EC 5.1.3.2
   dTDPglucose ⇌ dTDP-galactose  (cytosol)
   Genes: erf:FIU90_05980 or mtu:Rv0806c or sgd:ELQ87_07400 or nmp:NMBB_0070

12. Histidinol dehydrogenase, EC 1.1.1.23
   H2O + 2 NAD + L-Histidinol ⇌ 2 NADH + 3 H+ + L-Histidine  (cytosol)
   Genes: nsf:FAH66_06700

13. NADH:(quinone-acceptor) oxidoreductase, EC 1.6.5.2
   Vitamin K + NADH + H+ ⇌ Reduced Vitamin K + NAD  (cytosol)
   Genes: nfv:FAH67_10615 or nfl:COO91_09406 or dat:HRM2_16600 or esj:SJ05684_b55300 or aap:NT05HA_1066

14. (FeFe)-hydrogenase, EC 1.12.7.2, 1.12.99.-
   2 Reducedferredoxin + 2 H+ ⇌ 2 Oxidizedferredoxin + H2  (cytosol)
   Genes: ton:TON_1592 or emi:Emin_1130 or thg:TCELL_1277

15. 2-oxoglutarate synthase, EC 1.2.7.3
   CO2 + H+ + Succinyl-CoA + Reducedferredoxin ⇌ CoA + 2-Oxoglutarate + Oxidizedferredoxin  (cytosol)
   Genes: vdi:Vdis_2275

16. E 4 Hydroxy 3 Methylbut 2 En 1 Yl Diphosphate Oxidized Ferredoxin Oxidoreductase Hydrating
   10 H+ + 5 2-C-methyl-D-erythritol2-4-cyclodiphosphate + 2 Reducedferredoxin ⇌ 5 H2O + 5 1-Hydroxy-2-methyl-2-butenyl 4-diphosphate + 2 Oxidizedferredoxin  (cytosol)

17. Zeta Carotene Hydrogen Donor Oxygen Oxidoreductase
   Neurosporene + H2 → zeta-Carotene  (cytosol)
   Genes: pvi:Cvib_1233

18. rxn41598_c, EC 1.18.6.2
   40 H2O + 40 ATP + N2 + 12 Reduced-ferredoxins ⇌ 40 ADP + 40 Phosphate + 2 NH3 + 26 H+ + 3 H2 + 12 Oxidized-ferredoxins  (cytosol)

19. tRNA containing 5-carboxymethylaminomethyl-2-thiouridine:oxygenoxidoreductase, EC 1.5.3.-
   tRNA containing cnm5s2U + H2O + O2 ⇌ tRNA containing 5-aminomethyl-2-thiouridine + H2O2 + Glyoxalate  (cytosol)
   Genes: prh:LT40_00945

20. S-adenosyl-L-methionine:tRNA 5-methylaminomethyl-2-thiouridinemethyltransferase, EC 2.1.1.61
   tRNA containing 5-aminomethyl-2-thiouridine + S-Adenosyl-L-methionine ⇌ tRNA containing 5-methylaminomethyl-2-thiouridylate + S-Adenosyl-homocysteine + H+  (cytosol)
   Genes: prh:LT40_00945

21. precorrin-6Y C5,15-methyltransferase (decarboxylating), EC 2.1.1.132
   Cobalt-precorrin 6B + 2 S-Adenosyl-L-methionine ⇌ Cobalt-precorrin 8 + CO2 + 2 S-Adenosyl-homocysteine + H+  (cytosol)
   Genes: step:IC006_1623 or hav:AT03_05660

22. O3-Acetyl-L-serine acetate-lyase (adding hydrogen sulfide), EC 2.5.1.47, 2.5.1.49
   H2S2O3 + O-Acetyl-L-serine + trdrd ⇌ Acetate + H+ + Sulfite + L-Cysteine + trdox  (cytosol)
   Genes: nel:NELON_08385 or pfla:Pflav_073950 or nfv:FAH67_00935

23. Hydrogen Sulfide Nadp Oxidoreductase
   3 H2O + NADP + H2S ⇌ NADPH + 5 H+ + Sulfite  (cytosol)
   Genes: bmyc:DJ92_1849 or rpc:RPC_0660 or nmj:NM96_01250 or sse:Ssed_3767 or nsi:A6J88_11925

24. Udp-N-Acetyl-D-Galactosamine:D-Glucuronyl-N-Acetyl-1,3-Beta-D-Galactosaminylproteoglycan Beta-1,4-N-Acetylgalactosaminyltransferase, EC 2.4.1.175
   D-Glucuronyl-N-acetyl-1,3-beta-D-galactosaminylproteoglycan + UDP-N-acetyl-D-galactosamine ⇌ N-Acetyl-beta-D-galactosaminyl-1,4-beta-D-glucuronyl-N-acetyl-1,3- beta-D-galactosaminylproteoglycan + UDP  (cytosol)
   Genes: fbl:Fbal_0446

25. Alpha-D-Glucuronate:N-Acetyl-Beta-D-Galactosaminyl-(1->4)-Beta-D-Glucuronosyl-Proteoglycan 3-Beta-Glucuronosyltransferase, EC 2.4.1.226
   N-Acetyl-beta-D-galactosaminyl-(1->4)-beta-D- glucuronosylproteoglycan + UDPglucuronate ⇌ beta-D-Glucuronosyl-(1->3)-N-acetyl-beta-D-galactosaminyl-(1->4)- beta-D-glucuronosylproteoglycan + UDP  (cytosol)
   Genes: fbl:Fbal_0446

26. [enzyme]-S-sulfanylcysteine:tRNA-uridine sulfurtransferase(ATP-hydrolysing), EC 2.8.1.4
   tRNA uridine + C15812 + ATP ⇌ tRNA containing s2U + C15811 + PPi + AMP  (cytosol)
   Genes: rxy:Rxyl_1354 or nsf:FAH66_02030 or fph:Fphi_1863

27. (S)-2-Acetolactate pyruvate-lyase (carboxylating), EC 2.2.1.6
   2-Hydroxyethyl-ThPP + Pyruvate ⇌ (2S)-2-hydroxy-2-methyl-3-oxobutanoate + TPP  (cytosol)
   Genes: nla:NLA_7060 or rub:GBA63_11955 or nfv:FAH67_00530

28. (S)-2-Aceto-2-hydroxybutanoate pyruvate-lyase (carboxylating), EC 2.2.1.6
   2-Oxobutyrate + 2-Hydroxyethyl-ThPP ⇌ 2-Aceto-2-hydroxybutanoate + TPP  (cytosol)
   Genes: nla:NLA_7060 or rub:GBA63_11955 or nfv:FAH67_00530

29. 2-Acetolactate pyruvate-lyase (carboxylating), EC 2.2.1.6
   Pyruvate + 2-Hydroxyethyl-ThPP ⇌ TPP + ALCTT  (cytosol)
   Genes: nla:NLA_7060 or rub:GBA63_11955 or nfv:FAH67_00530

30. 3'(2'),5'-BISPHOSPHATE-NUCLEOTIDASE-RXN, EC 3.1.3.7
   H2O + Adenosine 3-5-bisphosphate → Phosphate + AMP  (cytosol)
   Genes: dal:Dalk_2742 or nfv:FAH67_11265 or kst:KSMBR1_2007

31. 1.3.1.10-RXN, EC 1.3.1.104, 1.3.1.39
   Acyl-[acyl-carrier protein] + NADP ⇌ trans-2,3-Dehydroacyl-[acyl-carrier protein] + NADPH + H+  (cytosol)
   Genes: nfv:FAH67_09190

32. UDP-N-acetyl-D-glucosamine:protein-O-beta-N-acetyl-D-glucosaminyl transferase, EC 2.4.1.255
   [Protein]-L-serine + UDP-N-acetylglucosamine ⇌ [Protein]-3-O-(N-acetyl-D-glucosaminyl)-L-serine + UDP  (cytosol)
   Genes: app:CAP2UW1_1847 or amr:AM1_1237

33. tRNA-guanine:queuine tRNA-ribosyltransferase, EC 2.4.2.29
   Base Q + tRNA guanine ⇌ tRNA queuine + Guanine  (cytosol)
   Genes: psf:PSE_3210 or nfv:FAH67_01960

34. 4-(phosphonooxy)threonine:NAD oxidoreductase, EC 1.1.1.262
   NAD + 4-(Phosphonooxy)-threonine → NADH + CO2 + 3-Amino-2-oxopropyl phosphate  (cytosol)
   Genes: nsf:FAH66_09915

35. Monocarboxylic acid amide amidohydrolase, EC 3.5.1.4
   Monocarboxylic acid amide + H2O ⇌ NH3 + Carboxylic acid  (cytosol)
   Genes: vei:Veis_0353 or nfv:FAH67_07935 or lagg:B0E33_10030

36. Atp:L-Selenomethione S-Adenosyltransferase, EC 2.5.1.6
   Selenomethionine + H2O + ATP ⇌ Se-Adenosylselenomethionine + Phosphate + PPi + H+  (cytosol)
   Genes: nsf:FAH66_01025

37. 2-Propyn-1-al:NAD+ oxidoreductase, EC 1.2.1.3
   2-Propyn-1-al + H2O + NAD ⇌ Propynoate + NADH + 2 H+  (cytosol)
   Genes: nsf:FAH66_01885

38. Methanol Hydrogen Peroxide Oxidoreductase, EC 1.11.1.21, 1.11.1.6, 1.11.1.7
   H2O2 + Methanol → Formaldehyde + 2 H2O  (cytosol)
   Genes: nms:NMBM01240355_0222

39. UDP-glucose:ditrans,octacis-undecaprenyl-phosphate glucose phosphotransferase, EC 2.7.8.31
   (2Z,6Z,10Z,14Z,18Z,22Z,26Z,30Z,34E,38E)-3,7,11,15,19,23,27,31,35,39,43-undecamethyltetratetraconta-2,6,10,14,18,22,26,30,34,38,42-undecaen-1-yl phosphate + UDP-glucose ⇌ alpha-D-Glucopyranosyl-diphospho-ditrans,octacis-undecaprenol + UMP  (cytosol)
   Genes: pbor:BSF38_00473

40. ATP:N-acetyl-D-glucosamine 1-phosphotransferase, EC 2.7.1.162
   ATP + N-Acetyl-beta-D-glucosamine ⇌ 2-acetamido-2-deoxy-1-O-phosphonato-alpha-D-glucopyranose + ADP + H+  (cytosol)
   Genes: rel:REMIM1_CH00029 or nsf:FAH66_08380 or lacs:H4075_01895

41. rxn03282, EC 1.1.1.1
   5beta-Cholestane-3alpha,7alpha,26-triol + NAD ⇌ NADH + H+ + 3alpha,7alpha-Dihydroxy-5beta-cholestan-26-al  (cytosol)
   Genes: std:SPPN_10495 or ret:RHE_PF00203

42. 3alpha,7alpha-Dihydroxy-5beta-cholestan-26-al:NAD+ oxidoreductase, EC 1.2.1.3
   3alpha,7alpha-Dihydroxy-5beta-cholestan-26-al + H2O + NAD ⇌ 3alpha,7alpha-Dihydroxy-5beta-cholestanate + NADH + 2 H+  (cytosol)
   Genes: nsf:FAH66_01885

43. Dihydrolipoamide Dehydrogenase, EC 1.8.1.4
   Dihydrolipoamide + NAD ⇌ NADH + H+ + Lipoamide  (cytosol)
   Genes: nmm:NMBM01240149_1132 or nsf:FAH66_05530 or nsi:A6J88_09450

44. PYRUVATEDECARB-RXN, EC 1.2.4.1
   Lipoamide + Pyruvate + H+ → S-Acetyldihydrolipoamide + CO2  (cytosol)
   Genes: nsf:FAH66_04405

45. 3-Methyl-2-Oxobutanoate:Lipoamide Oxidoreductase(Decarboxylating And Acceptor-2-Methylpropanoylating), EC 1.2.4.4
   H+ + 3-Methyl-2-oxobutanoate + Lipoamide → S-(2-Methylpropionyl)-dihydrolipoamide + CO2  (cytosol)
   Genes: sta:STHERM_c19760

46. 2-oxoisovalerate dehydrogenase, putative / 3-methyl-2-oxobutanoate dehydrogenase, putative / branched-chain alpha-keto acid dehydrogenase E1 alpha subunit, putative, EC 1.2.4.4
   2-Oxo-3-methylvalerate + H+ + Lipoamide ⇌ S-(2-Methylbutanoyl)-dihydrolipoamide + CO2  (cytosol)
   Genes: sta:STHERM_c19760

47. Aconitate Hydratase, Glyoxysome, EC 4.2.1.3
   Citrate ⇌ Isocitrate  (cytosol)
   Genes: nmj:NM96_01525 or dex:HWD60_11570

48. Reduced-Riboflavin:Nad+ Oxidoreductase, EC 1.5.1.30, 1.5.1.41
   NADH + 2 H+ + Riboflavin ⇌ Reduced riboflavin + NAD  (cytosol)
   Genes: lga:LGAS_1750 or nsf:FAH66_10430

49. Fadh2:Nad+ Oxidoreductase, EC 1.5.1.37
   NADH + FAD + H+ ⇌ NAD + FADH2  (cytosol)
   Genes: lga:LGAS_1750 or nsf:FAH66_10430

50. Cyanoglycoside glucohydrolase, EC 3.2.1.21
   Cyanoglycoside + H2O ⇌ Cyanohydrin + D-Glucose  (cytosol)
   Genes: noa:BKM31_32915 or lxy:O159_27230

51. Fructokinase, EC 2.7.1.1, 2.7.1.4
   ATP + D-Fructose ⇌ ADP + H+ + D-fructose-6-phosphate  (cytosol)
   Genes: nsf:FAH66_01400

52. (5-L-Glutamyl)-Peptide:Se-Methylselenocysteine 5-Glutamyltransferase, EC 2.3.2.2
   Se-Methylselenocysteine + (5-L-Glutamyl)-peptide ⇌ 5-L-Glutamyl-Se-methylselenocysteine + Peptide  (cytosol)
   Genes: nfv:FAH67_09485

53. gamma-glutamyltranspeptidase family protein, EC 2.3.2.2
   Leukotriene C4 + H2O ⇌ LTD4 + 2-Aminoglutaric acid  (cytosol)
   Genes: nfv:FAH67_09485

54. Gamma Glutamyl Beta Aminopropiononitrile Amidohydrolase
   2-Aminoglutaric acid + H+ + L-3-Cyanoalanine → gamma-Glutamyl-3-aminopropiononitrile + H2O + CO2  (cytosol)
   Genes: nfv:FAH67_09485

55. CTP:tRNA cytidylyltransferase, EC 2.7.7.72
   tRNA with a 3' cytidine + CTP ⇌ tRNA with a 3' CC + PPi + H+  (cytosol)
   Genes: bbgw:UT28_C0001G0596 or nsf:FAH66_04265

56. ATP:tRNA adenylyltransferase, EC 2.7.7.72
   tRNA with a 3' CC + ATP ⇌ tRNA with a 3' CCA end + PPi + H+  (cytosol)
   Genes: bbgw:UT28_C0001G0596 or nsf:FAH66_04265

57. Protein N6 Octanoyl Lysine Sulfur Sulfurtransferase
   2 S + S-Adenosyl-L-methionine + Protein N6-(octanoyl)lysine ⇌ Protein N6-(lipoyl)lysine + L-Methionine + H+ + 5'-Deoxyadenosine  (cytosol)
   Genes: nsf:FAH66_04510

58. Nicotinate Nucleotide Pyrophosphate Phosphoribosyltransferase Carboxylating
   H+ + 5 PRPP + 3 Quinolinate → 13 CO + 6 PPi + 3 Nicotinate ribonucleotide  (cytosol)
   Genes: nmm:NMBM01240149_1692

59. Malate Oxidase, EC 1.1.3.3
   O2 + L-Malate → H2O2 + Oxaloacetate  (cytosol)
   Genes: acti:UA75_05545 or nsf:FAH66_08470

60. diacylglycerol kinase (n-C16:0), EC 2.7.1.107
   1,2-Diacyl-sn-glycerol dihexadecanoyl + ATP ⇌ 1,2-dihexadecanoyl-sn-glycerol 3-phosphate + ADP  (cytosol)

61. palmitoyl-1-acylglycerol-3-phosphate O-acyltransferase, EC 2.3.1.51
   1-hexadecanoyl-sn-glycerol 3-phosphate + Palmitoyl-CoA ⇌ CoA + 1,2-dihexadecanoyl-sn-glycerol 3-phosphate  (cytosol)

62. Phospholipase A1 (phosphatidate, n-C16:0) (periplasm), EC 3.1.1.32
   H2O + 1,2-dihexadecanoyl-sn-glycerol 3-phosphate ⇌ H+ + Palmitate + 2-hexadecanoyl-sn-glycerol 3-phosphate  (cytosol)

63. Lysophospholipase L2 (2-acylglycerophosphotidate, n-C16:0), EC 3.1.1.5
   2-hexadecanoyl-sn-glycerol 3-phosphate + H2O ⇌ 2 H+ + Glycerol-3-phosphate + Palmitate  (cytosol)

64. Lysophospholipase L2 (2-acylglycerophosphotidate, n-C14:0), EC 3.1.1.5
   2-tetradecanoyl-sn-glycerol 3-phosphate + H2O ⇌ Myristic acid + 2 H+ + Glycerol-3-phosphate  (cytosol)

65. Phosphatidylglycerol synthase (n-C14:0), EC 2.7.8.5
   CDP-1,2-ditetradecanoylglycerol + Glycerol-3-phosphate ⇌ CMP + Phosphatidylglycerophosphate ditetradecanoyl  (cytosol)

66. Lipid composition
   0.005 Phosphatidylglycerophosphate ditetradecanoyl + 0.005 Phosphatidylglycerophosphate dihexadecanoyl + 0.005 Diglucosyl-1,2 dipalmitoylglycerol + 0.005 Diglucosyl-1,2 dimyristoylglycerol + 0.005 Monoglucosyl-1,2 dipalmitoylglycerol + 0.005 Monoglucosyl-1,2 dimyristoylglycerol + 0.005 Phosphatidylglycerol dioctadecanoyl → Lipid  (cytosol)

67. Glycerol-3-Phosphate: Acyl-Coa Acyltransferase (16:0), EC 2.3.1.15
   H+ + Glycerol-3-phosphate + Palmitoyl-CoA ⇌ CoA + 1-hexadecanoyl-sn-glycerol 3-phosphate  (cytosol)

68. Lysophospholipase L2 (2-acylglycerophosphotidate, n-C18:0), EC 3.1.1.5
   H2O + 2-octadecanoyl-sn-glycerol 3-phosphate ⇌ 2 H+ + Glycerol-3-phosphate + ocdca  (cytosol)

69. Phosphatidylglycerol synthase (n-C16:0), EC 2.7.8.5
   Glycerol-3-phosphate + CDP-1,2-dihexadecanoylglycerol ⇌ CMP + Phosphatidylglycerophosphate dihexadecanoyl  (cytosol)

70. Phospholipase A1 (phosphatidate, n-C18:0) (periplasm), EC 3.1.1.32
   1,2-dioctadecanoyl-sn-glycerol 3-phosphate + H2O ⇌ 2-octadecanoyl-sn-glycerol 3-phosphate + H+ + ocdca  (cytosol)

71. Phospholipase A1 (phosphatidate, n-C14:0) (periplasm), EC 3.1.1.32
   H2O + 1,2-ditetradecanoyl-sn-glycerol 3-phosphate ⇌ H+ + Myristic acid + 2-tetradecanoyl-sn-glycerol 3-phosphate  (cytosol)

72. CDP-Diacylglycerol pyrophostatase (n-C16:0), EC 3.6.1.26
   CDP-1,2-dihexadecanoylglycerol + H2O ⇌ CMP + H+ + 1,2-dihexadecanoyl-sn-glycerol 3-phosphate  (cytosol)

73. DNA replication
   dATP + 0.5 dCTP + TTP + 0.5 dGTP + 4 ATP + H2O → DNA replication + 4 ADP + 4 Phosphate + PPi  (cytosol)

74. diacylglycerol kinase (n-C14:0), EC 2.7.1.107
   1,2-Diacyl-sn-glycerol ditetradecanoyl + ATP ⇌ 1,2-ditetradecanoyl-sn-glycerol 3-phosphate + ADP  (cytosol)

75. CDP-Diacylglycerol pyrophostatase (n-C14:0), EC 3.6.1.26
   CDP-1,2-ditetradecanoylglycerol + H2O ⇌ CMP + H+ + 1,2-ditetradecanoyl-sn-glycerol 3-phosphate  (cytosol)

76. rxn01267
   H+ + Quinolinate → CO2 + Niacin  (cytosol)

77. Palmitoyl-CoA desaturase (n-C16:0CoA -> n-C16:1CoA)
   NADPH + O2 + 2 H+ + Palmitoyl-CoA ⇌ Hexadecenoyl-CoA + 2 H2O + NADP  (cytosol)

78. Fatty acid oxidation (double bond on even num. carbon), peroxisomal
   7 H2O + 7 NAD + NADPH + 7 O2 + 7 CoA + Hexadecenoyl-CoA ⇌ 7 NADH + NADP + 8 Acetyl-CoA + 7 H2O2 + 7 H+  (cytosol)

79. Acetyl-Coa Carboxylase (Biotin-Dependent), EC 6.4.1.2
   Carboxybiotin-carboxyl-carrier protein + Acetyl-CoA ⇌ Holo-[carboxylase] + Malonyl-CoA  (cytosol)
   Genes: nsf:FAH66_04580 or nfv:FAH67_02015

80. biotin carboxylase, EC 6.3.4.14
   ATP + H2CO3 + Holo-[carboxylase] ⇌ ADP + Phosphate + H+ + Carboxybiotin-carboxyl-carrier protein  (cytosol)
   Genes: nsf:FAH66_10240

81. acetyl-CoA:phosphinothricin N-acetyltransferase, EC 2.3.1.183
   L-2-Amino-4-(hydroxymethylphosphinyl)butanoate + Acetyl-CoA ⇌ N-Acetylphinothricin + CoA + H+  (cytosol)
   Genes: mmw:Mmwyl1_0488

82. Fatty acid oxidation (n-C16:0)
   7 NADH + PPi + AMP + 8 Acetyl-CoA + 8 H+ + 7 FADH2 → 7 H2O + ATP + 7 NAD + 8 CoA + 7 FAD + Palmitate  (cytosol)

83. Fatty acid oxidation (octadecanoate)
   8 NADH + PPi + AMP + 9 Acetyl-CoA + 9 H+ + 8 FADH2 → ocdca + 8 H2O + ATP + 8 NAD + 9 CoA + 8 FAD  (cytosol)

84. Cofactor Pool
   0.005 Mn2+ + 0.005 BIOT + 0.005 PAN + 0.005 Pyridoxol + 0.005 Folate + 0.005 Nicotinamide + 0.005 ABEE + 0.005 Riboflavin + 0.005 Thiamin + 0.005 Co2+ + 0.005 Mg + 0.005 Na+ + 0.005 Ca2+ + 0.005 Fe2+ + 0.005 K+ + 0.005 Cl- + 0.005 Acetyl-CoA + 0.0005 CoA + 0.0005 FAD + 0.005 NAD + 0.005 NADH + 0.005 NADP + 0.005 NADPH + 0.005 ATP + 0.005 ADP + 0.5 Phosphate + 0.005 PPi + 0.005 GTP + 0.005 GDP → Cofactor Pool  (cytosol)

85. Fatty acid oxidation (tetradecanoate)
   6 NADH + PPi + AMP + 7 Acetyl-CoA + 7 H+ + 6 FADH2 → 6 H2O + ATP + 6 NAD + 7 CoA + 6 FAD + Myristic acid  (cytosol)

86. Deoxycytidine kinase, EC 2.7.1.74
   dGTP + Deoxycytidine ⇌ ADP + H+ + dCMP  (cytosol)

87. myristoyl-UDP-glucosyltransferase (monoglucosyl)
   UDP-glucose + 1,2-Diacyl-sn-glycerol ditetradecanoyl ⇌ UDP + Monoglucosyl-1,2 dimyristoylglycerol  (cytosol)

88. myristoyl-UDP-glucosyltransferase (diglucosyl)
   UDP-glucose + Monoglucosyl-1,2 dimyristoylglycerol ⇌ UDP + Diglucosyl-1,2 dimyristoylglycerol  (cytosol)

89. Sodium Pump, EC 3.6.3.9, 7.2.2.l
   H2O [extracellular] + ATP [cytosol] + 2 K+ [extracellular] + 3 Na+ [extracellular] ⇌ 2 K+ [cytosol] + ADP [cytosol] + Phosphate [cytosol] + H+ [cytosol] + 3 Na+ [cytosol]

90. RNA transcription
   0.5 CTP + 0.5 UTP + 2 ATP + 0.5 GTP + H2O → RNA transcription + 2 ADP + 2 Phosphate + PPi  (cytosol)

91. palmitoyl-UDP-glucosyltransferase (monoglucosyl)
   UDP-glucose + 1,2-Diacyl-sn-glycerol dihexadecanoyl ⇌ UDP + Monoglucosyl-1,2 dipalmitoylglycerol  (cytosol)

92. palmitoyl-UDP-glucosyltransferase (diglucosyl)
   UDP-glucose + Monoglucosyl-1,2 dipalmitoylglycerol ⇌ UDP + Diglucosyl-1,2 dipalmitoylglycerol  (cytosol)

93. cardiolipin synthase (periplasmic, n-C18:0)
   2 Phosphatidylglycerol dioctadecanoyl ⇌ cardiolipin tetraoctadecanoyl + Glycerol  (cytosol)

94. cardiolipin hydrolase (periplasm, n-C18:0)
   cardiolipin tetraoctadecanoyl + H2O ⇌ 1,2-dioctadecanoyl-sn-glycerol 3-phosphate + Phosphatidylglycerol dioctadecanoyl  (cytosol)